# Cardiolipin Biosynthesis CL(8:0/15:0/a-21:0/25:0) (SMP0231845)

Organism: Homo sapiens
Category: Metabolite Pathway / Metabolic

## Description
Cardiolipin (CL) is an important component of the inner mitochondrial membrane where it constitutes about 20% of the total lipid composition. It is essential for the optimal function of numerous enzymes that are involved in mitochondrial energy metabolism (Wikipedia). Cardiolipin biosynthesis occurs mainly in the mitochondria, but there also exists an alternative synthesis route for CDP-diacylglycerol that takes place in the endoplasmic reticulum. This second route may supplement this pathway. All membrane-localized enzymes are coloured dark green in the image. First, dihydroxyacetone phosphate (or glycerone phosphate) from glycolysis is used by the cytosolic enzyme glycerol-3-phosphate dehydrogenase [NAD(+)] to synthesize sn-glycerol 3-phosphate. Second, the mitochondrial outer membrane enzyme glycerol-3-phosphate acyltransferase esterifies an acyl-group to the sn-1 position of sn-glycerol 3-phosphate to form 1-acyl-sn-glycerol 3-phosphate (lysophosphatidic acid or LPA). Third, the enzyme 1-acyl-sn-glycerol-3-phosphate acyltransferase converts LPA into phosphatidic acid (PA or 1,2-diacyl-sn-glycerol 3-phosphate) by esterifying an acyl-group to the sn-2 position of the glycerol backbone. PA is then transferred to the inner mitochondrial membrane to continue cardiolipin synthesis. Fourth, magnesium-dependent phosphatidate cytidylyltransferase catalyzes the conversion of PA into CDP-diacylglycerol. Fifth, CDP-diacylglycerol--glycerol-3-phosphate 3-phosphatidyltransferase synthesizes phosphatidylglycerophosphate (PGP). Sixth, phosphatidylglycerophosphatase and protein-tyrosine phosphatase dephosphorylates PGP to form phosphatidylglycerol (PG). Last, cardiolipin synthase catalyzes the synthesis of cardiolipin by transferring a phosphatidyl group from a second CDP-diacylglycerol to PG. It requires a divalent metal cation cofactor.

## Reactions among these elements
1. Dihydroxyacetone phosphate + NADH => Glycerol 3-phosphate + NAD; enzyme: Glycerol-3-phosphate dehydrogenase [NAD(+)], cytoplasmic (GPD1)
2. Octanoyl-CoA + Glycerol 3-phosphate => Coenzyme A + LysoPA(8:0/0:0); enzyme: Glycerol-3-phosphate acyltransferase (GPAM)
3. LysoPA(8:0/0:0) + Pentadecanoyl-CoA => Coenzyme A + PA(8:0/15:0); enzyme: 1-Acyl-sn-glycerol-3-phosphate acyltransferase epsilon

## Proteins
Glycerol-3-phosphate dehydrogenase [NAD(+)], cytoplasmic (GPD1, P21695); 1-Acyl-sn-glycerol-3-phosphate acyltransferase epsilon (AGPAT5, Q9NUQ2); Phosphatidate cytidylyltransferase 2 (CDS2, O95674); CDP-diacylglycerol--glycerol-3-phosphate 3-phosphatidyltransferase, mitochondrial (PGS1, Q32NB8); Phosphatidylglycerophosphatase and protein-tyrosine phosphatase 1 (PTPMT1, Q8WUK0); Cardiolipin synthase (CRLS1, Q9UJA2); Glycerol-3-phosphate acyltransferase

## Genes in the diagram
GPAM

## Metabolites
Coenzyme A; Cytidine monophosphate; Cytidine triphosphate; Dihydroxyacetone phosphate; Glycerol 3-phosphate; Hydrogen Ion; LysoPA(8:0/0:0); NAD; NADH; Octanoyl-CoA; PA(8:0/15:0); Pentadecanoyl-CoA; PG(16:0/16:0); Phosphate; Pyrophosphate; Water

## References
PMID 16678169, PMID 21173190, PMID 22409430, PMID 18238778, PMID 24549054, PMID 7772607, PMID 14702039, PMID 17974005